Bifidobacterium longum NCC2705 (ModelSEED/ProjectNotebooks): Reactions with no subsystem (part 1 of 2)
Organism: Bifidobacterium longum NCC2705
246 reactions and 167 genes.

- H2O + 1-tetradecanoyl-sn-glycerol 3-phosphate <=> Glycerol-3-phosphate + H+ + Myristic acid in the cytosol. Lysophospholipase L1 (2-acylglycerophosphotidate, n-C14:0) (periplasm) (EC 3.1.1.5), encoded by peg_536.
- H2O + 1-dodecanoyl-sn-glycerol 3-phosphate <=> Glycerol-3-phosphate + H+ + ddca in the cytosol. Lysophospholipase L1 (2-acylglycerophosphotidate, n-C12:0) (periplasm) (EC 3.1.1.5), encoded by peg_536.
- H2O + 1-hexadecanoyl-sn-glycerol 3-phosphate <=> Palmitate + Glycerol-3-phosphate + H+ in the cytosol. Lysophospholipase L1 (2-acylglycerophosphotidate, n-C16:0) (periplasm) (EC 3.1.1.5), encoded by peg_536.
- H2O + 1-tetradec-7-enoyl-sn-glycerol 3-phosphate <=> Glycerol-3-phosphate + H+ + tetradecenoate in the cytosol. Lysophospholipase L1 (2-acylglycerophosphotidate, n-C14:1) (periplasm) (EC 3.1.1.5), encoded by peg_536.
- H2O + Glycerophosphoglycerol <=> Glycerol-3-phosphate + Glycerol in the cytosol. Glycerophosphodiester phosphodiesterase (Glycerophosphoglycerol) (EC 3.1.4.46), encoded by peg_1184.
- CDP-1,2-dihexadec-9-enoylglycerol + Glycerol-3-phosphate <=> CMP + Phosphatidylglycerophosphate dihexadec-9-enoyl in the cytosol. Phosphatidylglycerol synthase (n-C16:1) (EC 2.7.8.5), encoded by peg_1342 or peg_698.
- CDP-1,2-dihexadecanoylglycerol + Glycerol-3-phosphate <=> CMP + Phosphatidylglycerophosphate dihexadecanoyl in the cytosol. Phosphatidylglycerol synthase (n-C16:0) (EC 2.7.8.5), encoded by peg_1342 or peg_698.
- Glycerol-3-phosphate + CDP-1,2-dioctadec-11-enoylglycerol <=> CMP + Phosphatidylglycerophosphate dioctadec-11-enoyl in the cytosol. Phosphatidylglycerol synthase (n-C18:1) (EC 2.7.8.5), encoded by peg_1342 or peg_698.
- CDP-1,2-dioctadecanoylglycerol + Glycerol-3-phosphate <=> Phosphatidylglycerophosphate dioctadecanoyl + CMP in the cytosol. Phosphatidylglycerol synthase (n-C18:0) (EC 2.7.8.5), encoded by peg_1342 or peg_698.
- CDP-1,2-diisoheptadecanoylglycerol + Glycerol-3-phosphate <=> CMP + Diisoheptadecanoylphosphatidylglycerophosphate in the cytosol. isoheptadecanoyl-CDPdiacylglycerol:sn-glycerol-3-phosphate 3-phosphatidyltransferase (EC 2.7.8.5), encoded by peg_1342 or peg_698.
- 2-octadecanoyl-sn-glycerol 3-phosphate + H2O <=> ocdca_C18H35O2 + Glycerol-3-phosphate + H+ in the cytosol. Lysophospholipase L2 (2-acylglycerophosphotidate, n-C18:0), encoded by peg_536.
- H2O + 1-octadecanoyl-sn-glycerol 3-phosphate <=> ocdca_C18H35O2 + Glycerol-3-phosphate + H+ in the cytosol. Lysophospholipase L1 (2-acylglycerophosphotidate, n-C18:0) (periplasm), encoded by peg_536.
- Glycerol-3-phosphate + CDP-1,2-ditetradecanoylglycerol <=> CMP + Phosphatidylglycerophosphate ditetradecanoyl in the cytosol. Phosphatidylglycerol synthase (n-C14:0) (EC 2.7.8.5), encoded by peg_1342 or peg_698.
- CDP-1,2-didodecanoylglycerol + Glycerol-3-phosphate <=> CMP + Phosphatidylglycerophosphate didodecanoyl in the cytosol. Phosphatidylglycerol synthase (n-C12:0) (EC 2.7.8.5), encoded by peg_1342 or peg_698.
- Glycerol-3-phosphate + CDP-1,2-ditetradec-7-enoylglycerol <=> CMP + Phosphatidylglycerophosphate ditetradec-7-enoyl in the cytosol. Phosphatidylglycerol synthase (n-C14:1) (EC 2.7.8.5), encoded by peg_1342 or peg_698.
- Glycerol-3-phosphate + fa12coa => 1-anteisoheptadecanoyl-sn-glycerol 3-phosphate + CoA in the cytosol. anteisoheptadecanoyl-glycerol-3-phosphate O-acyltransferase (EC 2.3.1.15), encoded by INITIAL.
- 1-anteisoheptadecanoyl-sn-glycerol 3-phosphate + fa12coa => 1,2-dianteisoheptadecanoyl-sn-glycerol 3-phosphate + CoA in the cytosol. anteisoheptadecanoyl-1-acylglycerol-3-phosphate O-acyltransferase (EC 2.3.1.51), encoded by peg_1352.
- 1,2-dianteisoheptadecanoyl-sn-glycerol 3-phosphate + CTP <=> CDP-1,2-dianteisoheptadecanoylglycerol + PPi in the cytosol. anteisoheptadecanoyl-phosphatidate cytidylyltransferase (EC 2.7.7.41), encoded by peg_1433.
- CDP-1,2-dianteisoheptadecanoylglycerol + Glycerol-3-phosphate <=> CMP + Dianteisoheptadecanoylphosphatidylglycerophosphate in the cytosol. anteisoheptadecanoyl-CDPdiacylglycerol:sn-glycerol-3-phosphate 3-phosphatidyltransferase (EC 2.7.8.5), encoded by peg_1342 or peg_698.
- 1,2-Dianteisoheptadecanoyl-sn-glycerol + ATP <=> 1,2-dianteisoheptadecanoyl-sn-glycerol 3-phosphate + ADP in the cytosol. anteisoheptadecanoyl-Diacylglycerol kinase (EC 2.7.1.107), encoded by GAP.
- fa11coa + Glycerol-3-phosphate => 1-isoheptadecanoyl-sn-glycerol 3-phosphate + CoA in the cytosol. isoheptadecanoyl-glycerol-3-phosphate O-acyltransferase (EC 2.3.1.15), encoded by INITIAL.
- fa11coa + 1-isoheptadecanoyl-sn-glycerol 3-phosphate => 1,2-diisoheptadecanoyl-sn-glycerol 3-phosphate + CoA in the cytosol. isoheptadecanoyl-1-acylglycerol-3-phosphate O-acyltransferase (EC 2.3.1.51), encoded by peg_1352.
- 1,2-diisoheptadecanoyl-sn-glycerol 3-phosphate + CTP <=> CDP-1,2-diisoheptadecanoylglycerol + PPi in the cytosol. isoheptadecanoyl-phosphatidate cytidylyltransferase (EC 2.7.7.41), encoded by peg_1433.
- ATP + 1,2-Diisoheptadecanoyl-sn-glycerol <=> 1,2-diisoheptadecanoyl-sn-glycerol 3-phosphate + ADP in the cytosol. isoheptadecanoyl-Diacylglycerol kinase (EC 2.7.1.107), encoded by GAP.
- CDP-1,2-diisohexadecanoylglycerol + Glycerol-3-phosphate <=> CMP + Diisohexadecanoylphosphatidylglycerophosphate in the cytosol. isohexadecanoyl-CDPdiacylglycerol:sn-glycerol-3-phosphate 3-phosphatidyltransferase (EC 2.7.8.5), encoded by peg_1342 or peg_698.
- CDP-1,2-dianteisopentadecanoylglycerol + Glycerol-3-phosphate <=> CMP + Dianteisopentadecanoylphosphatidylglycerophosphate in the cytosol. anteisopentadecanoyl-CDPdiacylglycerol:sn-glycerol-3-phosphate 3-phosphatidyltransferase (EC 2.7.8.5), encoded by peg_1342 or peg_698.
- CDP-1,2-diisopentadecanoylglycerol + Glycerol-3-phosphate <=> CMP + Diisopentadecanoylphosphatidylglycerophosphate in the cytosol. isopentadecanoyl-CDPdiacylglycerol:sn-glycerol-3-phosphate 3-phosphatidyltransferase (EC 2.7.8.5), encoded by peg_1342 or peg_698.
- CDP-1,2-diisotetradecanoylglycerol + Glycerol-3-phosphate <=> CMP + Diisotetradecanoylphosphatidylglycerophosphate in the cytosol. isotetradecanoyl-CDPdiacylglycerol:sn-glycerol-3-phosphate 3-phosphatidyltransferase (EC 2.7.8.5), encoded by peg_1342 or peg_698.
- 2-hexadec-9-enoyl-sn-glycerol 3-phosphate + H2O <=> hexadecenoate + Glycerol-3-phosphate + H+ in the cytosol. Lysophospholipase L2 (2-acylglycerophosphotidate, n-C16:1) (EC 3.1.1.5), encoded by peg_536.
- H2O + 2-hexadecanoyl-sn-glycerol 3-phosphate <=> Palmitate + Glycerol-3-phosphate + H+ in the cytosol. Lysophospholipase L2 (2-acylglycerophosphotidate, n-C16:0) (EC 3.1.1.5), encoded by peg_536.
- H2O + 2-octadec-11-enoyl-sn-glycerol 3-phosphate <=> Glycerol-3-phosphate + H+ + octadecenoate in the cytosol. Lysophospholipase L2 (2-acylglycerophosphotidate, n-C18:1) (EC 3.1.1.5), encoded by peg_536.
- 2-octadecanoyl-sn-glycerol 3-phosphate + H2O <=> ocdca + Glycerol-3-phosphate + H+ in the cytosol. Lysophospholipase L2 (2-acylglycerophosphotidate, n-C18:0) (EC 3.1.1.5), encoded by peg_536.
- H2O + 2-tetradecanoyl-sn-glycerol 3-phosphate <=> Glycerol-3-phosphate + H+ + Myristic acid in the cytosol. Lysophospholipase L2 (2-acylglycerophosphotidate, n-C14:0) (EC 3.1.1.5), encoded by peg_536.
- H2O + 2-dodecanoyl-sn-glycerol 3-phosphate <=> Glycerol-3-phosphate + H+ + ddca in the cytosol. Lysophospholipase L2 (2-acylglycerophosphotidate, n-C12:0) (EC 3.1.1.5), encoded by peg_536.
- H2O + 2-tetradec-7-enoyl-sn-glycerol 3-phosphate <=> Glycerol-3-phosphate + H+ + tetradecenoate in the cytosol. Lysophospholipase L2 (2-acylglycerophosphotidate, n-C14:1) (EC 3.1.1.5), encoded by peg_536.
- H2O + 1-octadecanoyl-sn-glycerol 3-phosphate <=> ocdca + Glycerol-3-phosphate + H+ in the cytosol. Lysophospholipase L1 (2-acylglycerophosphotidate, n-C18:0) (periplasm) (EC 3.1.1.5), encoded by peg_536.
- H2O + 1-hexadec-9-enoyl-sn-glycerol 3-phosphate <=> hexadecenoate + Glycerol-3-phosphate + H+ in the cytosol. Lysophospholipase L1 (2-acylglycerophosphotidate, n-C16:1) (periplasm) (EC 3.1.1.5), encoded by peg_536.
- H2O + 1-octadec-11-enoyl-sn-glycerol 3-phosphate <=> Glycerol-3-phosphate + H+ + octadecenoate in the cytosol. Lysophospholipase L1 (2-acylglycerophosphotidate, n-C18:1) (periplasm) (EC 3.1.1.5), encoded by peg_536.
- ATP + H+ + CoA + octadecenoate => AMP + PPi + Octadecenoyl-CoA in the cytosol. fatty-acid--CoA ligase (octadecenoate), encoded by peg_1662 or peg_240 or peg_802 or peg_1427.
- H2O + 2-Acyl-sn-glycero-3-phosphoglycerol octadec-11-enoyl <=> H+ + octadecenoate + Glycerophosphoglycerol in the cytosol. Lysophospholipase L2 (2-acylglycerophosphoglycerol, n-C18:1) (EC 3.1.1.5), encoded by peg_536.
- 2-Acyl-sn-glycero-3-phosphoglycerol octadecanoyl + H2O <=> ocdca_C18H35O2 + H+ + Glycerophosphoglycerol in the cytosol. Lysophospholipase L2 (2-acylglycerophosphoglycerol, n-C18:0), encoded by peg_536.
- H2O + 1-Acyl-sn-glycero-3-phosphoglycerol octadecanoyl <=> ocdca_C18H35O2 + H+ + Glycerophosphoglycerol in the cytosol. Lysophospholipase L1 (2-acylglycerophosphoglycerol, n-C18:0) (periplasm), encoded by peg_536.
- 2-Acyl-sn-glycero-3-phosphoglycerol octadecanoyl + H2O <=> ocdca + H+ + Glycerophosphoglycerol in the cytosol. Lysophospholipase L2 (2-acylglycerophosphoglycerol, n-C18:0) (EC 3.1.1.5), encoded by peg_536.
- H2O + 2-Acyl-sn-glycero-3-phosphoethanolamine (n-C18:0) <=> ocdca + Glycerophosphoethanolamine + H+ in the cytosol. Lysophospholipase L2 (2-acylglycerophosphoethanolamine, n-C18:0) (EC 3.1.1.5), encoded by peg_536.
- H2O + 2-Acyl-sn-glycero-3-phosphoethanolamine (n-C18:0) <=> ocdca_C18H35O2 + Glycerophosphoethanolamine + H+ in the cytosol. Lysophospholipase L2 (2-acylglycerophosphoethanolamine, n-C18:0), encoded by peg_536.
- H2O + 2-Acyl-sn-glycero-3-phosphoethanolamine dodecanoyl <=> Glycerophosphoethanolamine + H+ + ddca in the cytosol. Lysophospholipase L2 (2-acylglycerophosphoethanolamine, n-C12:0) (EC 3.1.1.5), encoded by peg_536.
- 2-Acyl-sn-glycero-3-phosphoethanolamine tetradecanoyl + H2O <=> Glycerophosphoethanolamine + H+ + Myristic acid in the cytosol. Lysophospholipase L2 (2-acylglycerophosphoethanolamine, n-C14:0) (EC 3.1.1.5), encoded by peg_536.
- H2O + 2-Acyl-sn-glycero-3-phosphoethanolamine (n-C16:0) <=> Palmitate + Glycerophosphoethanolamine + H+ in the cytosol. Lysophospholipase L2 (2-acylglycerophosphoethanolamine, n-C16:0) (EC 3.1.1.5), encoded by peg_536.
- 2-Acyl-sn-glycero-3-phosphoglycerol hexadecanoyl + H2O <=> Palmitate + H+ + Glycerophosphoglycerol in the cytosol. Lysophospholipase L2 (2-acylglycerophosphoglycerol, n-C16:0) (EC 3.1.1.5), encoded by peg_536.
- H2O + 1-Acyl-sn-glycero-3-phosphoglycerol hexadecanoyl <=> Palmitate + H+ + Glycerophosphoglycerol in the cytosol. Lysophospholipase L1 (2-acylglycerophosphoglycerol, n-C16:0) (periplasm) (EC 3.1.1.5), encoded by peg_536.
- H2O + 1-Acyl-sn-glycero-3-phosphoethanolamine hexadecanoyl <=> Palmitate + Glycerophosphoethanolamine + H+ in the cytosol. Lysophospholipase L1 (2-acylglycerophosphoethanolamine, n-C16:0) (periplasm) (EC 3.1.1.5), encoded by peg_536.
- 2-Acyl-sn-glycero-3-phosphoethanolamine tetradec-7-enoyl + H2O <=> Glycerophosphoethanolamine + H+ + tetradecenoate in the cytosol. Lysophospholipase L2 (2-acylglycerophosphoethanolamine, n-C14:1) (EC 3.1.1.5), encoded by peg_536.
- 2-Acyl-sn-glycero-3-phosphoethanolamine hexadec-9-enoyl + H2O <=> hexadecenoate + Glycerophosphoethanolamine + H+ in the cytosol. Lysophospholipase L2 (2-acylglycerophosphoethanolamine, n-C16:1) (EC 3.1.1.5), encoded by peg_536.
- H2O + 2-Acyl-sn-glycero-3-phosphoethanolamine octadec-11-enoyl <=> Glycerophosphoethanolamine + H+ + octadecenoate in the cytosol. Lysophospholipase L2 (2-acylglycerophosphoethanolamine, n-C18:1) (EC 3.1.1.5), encoded by peg_536.
- H2O + 1-Acyl-sn-glycero-3-phosphoethanolamine tetradec-7-enoyl <=> Glycerophosphoethanolamine + H+ + tetradecenoate in the cytosol. Lysophospholipase L1 (2-acylglycerophosphoethanolamine, n-C14:1) (periplasm) (EC 3.1.1.5), encoded by peg_536.
- 1-Acyl-sn-glycero-3-phosphoethanolamine tetradecanoyl + H2O <=> Glycerophosphoethanolamine + H+ + Myristic acid in the cytosol. Lysophospholipase L1 (2-acylglycerophosphoethanolamine, n-C14:0) (periplasm) (EC 3.1.1.5), encoded by peg_536.
- H2O + 1-Acyl-sn-glycero-3-phosphoethanolamine hexadec-9-enoyl <=> hexadecenoate + Glycerophosphoethanolamine + H+ in the cytosol. Lysophospholipase L1 (2-acylglycerophosphoethanolamine, n-C16:1) (periplasm) (EC 3.1.1.5), encoded by peg_536.
- 1-Acyl-sn-glycero-3-phosphoethanolamine dodecanoyl + H2O <=> Glycerophosphoethanolamine + H+ + ddca in the cytosol. Lysophospholipase L1 (2-acylglycerophosphoethanolamine, n-C12:0) (periplasm) (EC 3.1.1.5), encoded by peg_536.
- H2O + L-2-Lysophosphatidylethanolamine <=> Glycerophosphoethanolamine + H+ + octadecenoate in the cytosol. Lysophospholipase L1 (2-acylglycerophosphoethanolamine, n-C18:1) (periplasm) (EC 3.1.1.5), encoded by peg_536.
- H2O + 1-Acyl-sn-glycero-3-phosphoglycerol octadec-11-enoyl <=> H+ + octadecenoate + Glycerophosphoglycerol in the cytosol. Lysophospholipase L1 (2-acylglycerophosphoglycerol, n-C18:1) (periplasm) (EC 3.1.1.5), encoded by peg_536.
- H2O + 2-Acyl-sn-glycero-3-phosphoglycerol hexadec-9-enoyl <=> hexadecenoate + H+ + Glycerophosphoglycerol in the cytosol. Lysophospholipase L2 (2-acylglycerophosphoglycerol, n-C16:1) (EC 3.1.1.5), encoded by peg_536.
- H2O + 2-Acyl-sn-glycero-3-phosphoglycerol dodecanoyl <=> H+ + ddca + Glycerophosphoglycerol in the cytosol. Lysophospholipase L2 (2-acylglycerophosphoglycerol, n-C12:0) (EC 3.1.1.5), encoded by peg_536.
- 1-Acyl-sn-glycero-3-phosphoglycerol dodecanoyl + H2O <=> H+ + ddca + Glycerophosphoglycerol in the cytosol. Lysophospholipase L1 (2-acylglycerophosphoglycerol, n-C12:0) (periplasm) (EC 3.1.1.5), encoded by peg_536.
- 2-Acyl-sn-glycero-3-phosphoglycerol tetradec-7-enoyl + H2O <=> H+ + tetradecenoate + Glycerophosphoglycerol in the cytosol. Lysophospholipase L2 (2-acylglycerophosphoglycerol, n-C14:1) (EC 3.1.1.5), encoded by peg_536.
- H2O + 2-Acyl-sn-glycero-3-phosphoglycerol tetradecanoyl <=> H+ + Myristic acid + Glycerophosphoglycerol in the cytosol. Lysophospholipase L2 (2-acylglycerophosphoglycerol, n-C14:0) (EC 3.1.1.5), encoded by peg_536.
- H2O + 1-Acyl-sn-glycero-3-phosphoglycerol octadecanoyl <=> ocdca + H+ + Glycerophosphoglycerol in the cytosol. Lysophospholipase L1 (2-acylglycerophosphoglycerol, n-C18:0) (periplasm) (EC 3.1.1.5), encoded by peg_536.
- H2O + 1-Acyl-sn-glycero-3-phosphoglycerol tetradec-7-enoyl <=> H+ + tetradecenoate + Glycerophosphoglycerol in the cytosol. Lysophospholipase L1 (2-acylglycerophosphoglycerol, n-C14:1) (periplasm) (EC 3.1.1.5), encoded by peg_536.
- 1-Acyl-sn-glycero-3-phosphoglycerol tetradecanoyl + H2O <=> H+ + Myristic acid + Glycerophosphoglycerol in the cytosol. Lysophospholipase L1 (2-acylglycerophosphoglycerol, n-C14:0) (periplasm) (EC 3.1.1.5), encoded by peg_536.
- 1-Acyl-sn-glycero-3-phosphoglycerol hexadec-9-enoyl + H2O <=> hexadecenoate + H+ + Glycerophosphoglycerol in the cytosol. Lysophospholipase L1 (2-acylglycerophosphoglycerol, n-C16:1) (periplasm) (EC 3.1.1.5), encoded by peg_536.
- hexadecenoate + ATP + H+ + CoA => AMP + PPi + Hexadecenoyl-CoA in the cytosol. fatty-acid--CoA ligase (hexadecenoate), peroxisomal, encoded by peg_1662 or peg_240 or peg_802 or peg_1427.
- Homocysteine + L-Serine <=> H2O + Cystathionine in the cytosol. L-Serine hydro-lyase (adding homocysteine) (EC 4.2.1.22), encoded by peg_1092.
- Succinate + H+ + Cystathionine <=> O-Succinyl-L-homoserine + L-Cysteine in the cytosol. O-Succinyl-L-homoserine succinate-lyase (adding cysteine) (EC 2.5.1.48), encoded by peg_1091.
- 0.4928 L-Glutamine + 0.7723 Glycine + 0.3653 L-Arginine + 0.6114 L-Lysine + 0.1073 L-Cysteine + 0.2145 L-Methionine + 0.3329 L-Phenylalanine + 0.2801 L-Aspartate + 0.5051 L-Alanine + 0.6555 L-Leucine + 0.1546 L-Histidine + 0.2801 L-Asparagine + 0.3041 L-Proline + 0.4091 L-Serine + 0.2097 L-Tyrosine + 0.5807 L-Valine + 0.3526 L-Threonine + 0.1028 L-Tryptophan + 0.5107 L-Isoleucine + 0.4928 L-Glutamate <=> Protein in the cytosol. Protein synthesis (B. subtilis), encoded by peg_364 and peg_1482 and peg_1519 and peg_1514 and peg_1513 and peg_1039 and peg_1512 and peg_1038 and peg_1511 and peg_1518 and peg_1517 and peg_1516 and peg_1515 and peg_1473 and peg_374 and peg_1472 and peg_1510 and peg_1554 and peg_1598 and peg_372 and peg_373 and peg_1509 and peg_1508 and peg_1503 and peg_1502 and peg_1468 and peg_1501 and peg_1500 and peg_1507 and peg_1429 and peg_1506 and peg_1505 and peg_1626 and peg_1703 and peg_1504 and peg_386 and peg_267 and peg_1223 and peg_383 and peg_384 and peg_988 and peg_303 and peg_1215 and peg_1214 and peg_18 and peg_17 and peg_594 and peg_1494 and peg_1571 and peg_672 and peg_793 and peg_1493 and peg_1691 and peg_278 and peg_1499 and peg_1299 and peg_1376 and peg_1298 and peg_274 and peg_158 and peg_433 and peg_555 and peg_830 and peg_826 and peg_1525 and peg_1524 and peg_1006 and peg_1204 and peg_1523 and peg_1765 and peg_1005 and peg_1643 and peg_1527.
- 0.000119048 Mg + 4.31593e-06 NAD + 7.12504e-06 CDP + 2.08988e-06 Anteisoheptadecanoyllipoteichoic acid (n=24), linked, D-alanine substituted + 2.08063e-06 Stearoyllipoteichoic acid (n=24), linked, D-alanine substituted + 0.025 DNA + 4.53515e-05 Cu2+ + 1.39031e-06 Isoheptadecanoyllipoteichoic acid (n=24), linked, N-acetyl-D-glucosamine + 5.49451e-06 GTP + 6.47878e-06 GDP + 2.8654e-06 Isoheptadecanoyllipoteichoic acid (n=24), linked, unsubstituted + 40 H2O + 0.5 Protein + 1.62338e-05 PPi + 1.55164e-06 Anteisoheptadecanoyllipoteichoic acid (n=24), linked, glucose substituted + 6.06612e-06 10-Formyltetrahydrofolate + 9.86497e-07 tcam + 1.57353e-06 glycerol teichoic acid (n=45), linked, unsubstituted + 1.39031e-06 Anteisoheptadecanoyllipoteichoic acid (n=24), linked, N-acetyl-D-glucosamine + 6.75447e-06 TPP + 3.73972e-06 CoA + 7.32601e-05 K+ + 8.87311e-06 CMP + 8.0032e-06 ACP + 2.8654e-06 Anteisoheptadecanoyllipoteichoic acid (n=24), linked, unsubstituted + 2.84803e-06 Stearoyllipoteichoic acid (n=24), linked, unsubstituted + 1.54653e-06 Stearoyllipoteichoic acid (n=24), linked, glucose substituted + 5.95238e-06 CTP + 1.16144e-05 Pyridoxal phosphate + 7.89266e-06 GMP + 5.19481e-05 Mn2+ + 0.05 mRNA + 1.55164e-06 Isoheptadecanoyllipoteichoic acid (n=24), linked, glucose substituted + 2.08988e-06 Isoheptadecanoyllipoteichoic acid (n=24), linked, D-alanine substituted + 2.97619e-05 Sulfate + 6.44953e-06 Tetrahydrofolate + 1.42401e-05 Bactoprenyl diphosphate + 6.25195e-06 5-Methyltetrahydrofolate + 8.40653e-07 glycerol teichoic acid (n=45), linked, glucose substituted + 4.3956e-05 Zn2+ + 7.59878e-06 Riboflavin + 3.85579e-06 NADP + 3.64897e-06 FAD + 40 ATP + 5.10204e-05 fe3 + 1.13852e-06 glycerol teichoic acid (n=45), linked, D-ala substituted + 7.16076e-06 S-Adenosyl-L-methionine + 5.10204e-05 Fe2+ + 8.25764e-06 AMP + 7.14286e-05 Ca2+ + 1.38621e-06 Stearoyllipoteichoic acid (n=24), linked, N-acetyl-D-glucosamine + 6.6387e-06 Peptidoglycan polymer (n subunits) + 8.16327e-05 Cl- + 4.84262e-05 Co2+ => 8.0032e-06 apo-ACP + 40 H+ + 40 ADP + 1.01914e-05 Peptidoglycan polymer (n-1 subunits) + 40 Phosphate + Biomass in the cytosol. Biomass, encoded by BOF.
- Undecaprenyl-diphospho-N-acetylmuramoyl--N-acetylglucosamine-L-ala-D-glu-meso-2-6-diaminopimeloyl-D-ala-D-ala + Peptidoglycan polymer (n-1 subunits) <=> Bactoprenyl diphosphate + Peptidoglycan polymer (n subunits) in the cytosol. Peptidoglycan subunit synthesis, encoded by peg_449.
- Peptidoglycan polymer (n-1 subunits) + Prenol-45n teichoic acid-alanine substituted <=> Undecaprenylphosphate + glycerol teichoic acid (n=45), linked, D-ala substituted in the cytosol. Teichoic acid (D-alanine substituted) export (EC 3.6.3.40), encoded by peg_193.
- Peptidoglycan polymer (n-1 subunits) + Prenol-45n teichoic acid-glucose substituted <=> Undecaprenylphosphate + glycerol teichoic acid (n=45), linked, glucose substituted in the cytosol. Teichoic acid (glucose substituted) export (EC 3.6.3.40), encoded by peg_193.
- Prenol-45n teichoic acid + Peptidoglycan polymer (n-1 subunits) <=> Undecaprenylphosphate + glycerol teichoic acid (n=45), linked, unsubstituted in the cytosol. Teichoic acid (unsubstituted) export (EC 3.6.3.40), encoded by peg_193.
- ATP + 1-deoxy-D-xylulose5-phosphate + L-Tyrosine + L-Cysteine => L-Alanine + 4-Methyl-5--2-phosphoethyl-thiazole + 4-Hydroxy-benzylalcohol + H2O + AMP + CO2 + PPi in the cytosol. thiazole phosphate synthesis, encoded by peg_993 or peg_813 or peg_1309 or peg_994.
- H2O + ala-L-glu-L <=> L-Alanine + L-Glutamate in the cytosol. aminopeptidase, encoded by peg_1647.
- H2O + gly-glu-L <=> Glycine + L-Glutamate in the cytosol. aminopeptidase, encoded by peg_1647.
- 2-Oxoglutarate + 4-Hydroxy-L-glutamate <=> 4-Hydroxy-2-oxoglutarate + L-Glutamate in the cytosol. 4-Hydroxy-L-glutamate:2-oxoglutarate aminotransferase (EC 2.6.1.23), encoded by peg_1080 or peg_1218.
- ATP + 10-Formyltetrahydrofolate + L-Glutamate => 10-Formyl-THF-L-glutamate + H+ + ADP + Phosphate in the cytosol. 10-Formyltetrahydrofolate:L-glutamate ligase (ADP-forming) (EC 6.3.2.12, 6.3.2.17), encoded by peg_1284.
- L-alanylglycine + H2O <=> L-Alanine + Glycine in the cytosol. aminopeptidase (EC 3.4.13.18), encoded by peg_1647.
- H2O + gly-asn-L <=> Glycine + L-Asparagine in the cytosol. aminopeptidase, encoded by peg_1647.
- H2O + Gly-Gln <=> L-Glutamine + Glycine in the cytosol. aminopeptidase (EC 3.4.13.18), encoded by peg_1647.
- H2O + Gly-Leu <=> L-Leucine + Glycine in the cytosol. Gly-Leu aminopeptidase (EC 3.4.11.2), encoded by peg_1647.
- H2O + Gly-Phe <=> Glycine + L-Phenylalanine in the cytosol. Gly-Phe aminopeptidase (EC 3.4.11.2), encoded by peg_1647.
- Gly-Tyr + H2O <=> Glycine + L-Tyrosine in the cytosol. Gly-Try aminopeptidase (EC 3.4.11.2), encoded by peg_1647.
- Gly-Cys + H2O <=> Glycine + L-Cysteine in the cytosol. Gly-Cys aminopeptidase (EC 3.4.11.2), encoded by peg_1647.
- H2O + gly-asp-L <=> L-Aspartate + Glycine in the cytosol. aminopeptidase (EC 3.4.13.18), encoded by peg_1647.
- H2O + Gly-Met <=> Glycine + L-Methionine in the cytosol. aminopeptidase (EC 3.4.13.18), encoded by peg_1647.
- met-L-ala-L + H2O + H+ <=> L-Alanine + L-Methionine in the cytosol. aminopeptidase, encoded by peg_1647.
- H2O + Ala-His <=> L-Alanine + L-Histidine in the cytosol. aminopeptidase (EC 3.4.13.18), encoded by peg_1647.
- Ala-Leu + H2O <=> L-Alanine + L-Leucine in the cytosol. aminopeptidase (EC 3.4.13.18), encoded by peg_1647.
- ala-L-Thr-L + H2O <=> L-Alanine + L-Threonine in the cytosol. aminopeptidase, encoded by peg_1647.
- Ala-Gln + H2O <=> L-Glutamine + L-Alanine in the cytosol. aminopeptidase (EC 3.4.13.18), encoded by peg_1647.
- ala-L-asp-L + H2O <=> L-Aspartate + L-Alanine in the cytosol. aminopeptidase (EC 3.4.13.18), encoded by peg_1647.
- NADH + 2-C-methyl-D-erythritol2-4-cyclodiphosphate + H+ => NAD + H2O + 1-Hydroxy-2-methyl-2-butenyl 4-diphosphate in the cytosol. MECDPDH, encoded by peg_96.
- H2O + AIR <=> 0.5 O2 + Toxopyrimidine + 2 H+ + Glycolaldehyde + Phosphate in the cytosol. 4-amino-5-hydroxymethyl-2-methylpyrimidine synthetase, encoded by peg_112.
- Citrate <=> Isocitrate in the cytosol. citrate hydro-lyase (EC 4.2.1.3), encoded by peg_1327.
- 0.6692 dGTP + 0.884 dATP + 0.6684 dCTP + 0.8807 TTP <=> DNA + 3.1023 PPi in the cytosol. DNA synthesis, encoded by peg_462 or peg_385 or peg_1362 or peg_52 or peg_591 or peg_593 or peg_834 or peg_125 or peg_587 or peg_1083 or peg_1380 or peg_445 or peg_588 or peg_447 or peg_1304 or peg_1303 or peg_1644 or peg_1357 or peg_1705.
- 0.7706 ATP + 0.6331 UTP + 0.5853 CTP + 0.9496 GTP <=> 2.9386 PPi + mRNA in the cytosol. mRNA synthesis, encoded by peg_1142 and peg_595 and peg_1141 and peg_300 and peg_1356 and peg_607 and peg_1145 and peg_1534 and peg_268 and peg_1526.
- ATP + H+ + fa1 + CoA => fa1coa + AMP + PPi in the cytosol. FACOAL140(ISO) (EC 6.2.1.3), encoded by peg_1662 or peg_240 or peg_802 or peg_1427.
- fa1coa + 1-isotetradecanoyl-sn-glycerol 3-phosphate => 1,2-diisotetradecanoyl-sn-glycerol 3-phosphate + CoA in the cytosol. isotetradecanoyl-1-acylglycerol-3-phosphate O-acyltransferase (EC 2.3.1.51), encoded by peg_1352.
- 1,2-diisotetradecanoyl-sn-glycerol 3-phosphate + CTP <=> CDP-1,2-diisotetradecanoylglycerol + PPi in the cytosol. isotetradecanoyl-phosphatidate cytidylyltransferase (EC 2.7.7.41), encoded by peg_1433.
- fa4 + ATP + H+ + CoA => AMP + fa4coa + PPi in the cytosol. FACOAL150(anteiso) (EC 6.2.1.3), encoded by peg_1662 or peg_240 or peg_802 or peg_1427.
- fa4coa + 1-anteisopentadecanoyl-sn-glycerol 3-phosphate => 1,2-dianteisopentadecanoyl-sn-glycerol 3-phosphate + CoA in the cytosol. anteisopentadecanoyl-1-acylglycerol-3-phosphate O-acyltransferase (EC 2.3.1.51), encoded by peg_1352.
- 1,2-dianteisopentadecanoyl-sn-glycerol 3-phosphate + CTP <=> CDP-1,2-dianteisopentadecanoylglycerol + PPi in the cytosol. anteisopentadecanoyl-phosphatidate cytidylyltransferase (EC 2.7.7.41), encoded by peg_1433.
- ATP + fa3 + H+ + CoA => AMP + PPi + fa3coa in the cytosol. FACOAL150(ISO) (EC 6.2.1.3), encoded by peg_1662 or peg_240 or peg_802 or peg_1427.
- fa3coa + 1-isopentadecanoyl-sn-glycerol 3-phosphate => 1,2-diisopentadecanoyl-sn-glycerol 3-phosphate + CoA in the cytosol. isopentadecanoyl-1-acylglycerol-3-phosphate O-acyltransferase (EC 2.3.1.51), encoded by peg_1352.
- CTP + 1,2-diisopentadecanoyl-sn-glycerol 3-phosphate <=> CDP-1,2-diisopentadecanoylglycerol + PPi in the cytosol. isopentadecanoyl-phosphatidate cytidylyltransferase (EC 2.7.7.41), encoded by peg_1433.
- S-Adenosyl-homocysteine + H+ + 5-Methyltetrahydropteroyltri-L-glutamate <=> S-Adenosyl-L-methionine + Tetrahydropteroyltri-L-glutamate in the cytosol. Methyltransferase (EC 2.1.1.-), encoded by peg_744.
- 2 H2O + Arabinan <=> 3 L-Arabinose in the cytosol. alpha-N-arabinofuranosidase (EC 3.2.1.55), encoded by peg_1076 or peg_168 or peg_1102 or peg_1531 or peg_499.
- LACT + H2O <=> Galactose + D-Glucose in the cytosol. Lactose galactohydrolase (EC 3.2.1.108, 3.2.1.23), encoded by peg_234 or peg_917 or peg_1104.
- D-Glucose <=> D-Fructose in the cytosol. xylose isomerase (EC 5.3.1.5), encoded by peg_1621.
- fa6 + ATP + H+ + CoA => fa6coa + AMP + PPi in the cytosol. FACOAL160(ISO) (EC 6.2.1.3), encoded by peg_1662 or peg_240 or peg_802 or peg_1427.
- fa6coa + 1-isohexadecanoyl-sn-glycerol 3-phosphate => 1,2-diisohexadecanoyl-sn-glycerol 3-phosphate + CoA in the cytosol. isohexadecanoyl-1-acylglycerol-3-phosphate O-acyltransferase (EC 2.3.1.51), encoded by peg_1352.
- CTP + 1,2-diisohexadecanoyl-sn-glycerol 3-phosphate <=> CDP-1,2-diisohexadecanoylglycerol + PPi in the cytosol. isohexadecanoyl-phosphatidate cytidylyltransferase (EC 2.7.7.41), encoded by peg_1433.